Lipids in an organism or community that the file does not name
Subsystem of SRR9206200.asm1 (Gibbons-Lab/2021_microbiome_course_data), a genome-scale metabolic model of an organism or community that the file does not name. It holds 5 reactions and 6 genes.
The model file names no subsystems; reactions are grouped by the subsystem or pathway that their identifiers have in BiGG, VMH, KEGG or MetaCyc, so a group may be only a fragment of its pathway.

1. Acetyl CoA C acyltransferase  decanoyl CoA, EC 2.3.1.16
   Acetyl-CoA + Decanoyl CoA <=> 3-Oxododecanoyl-CoA + Coenzyme A  (cytosol)

2. Acyl CoA dehydrogenase  2 methylbutnoyl CoA, EC 1.3.99.2
   2 2-Methylbutanoyl-CoA + O2 => 2 Trans-2-Methylbut-2-enoyl-CoA + 2 H2O  (cytosol)
   Genes: k141_42_154

3. Acyl CoA dehydrogenase  decanoyl CoA, EC 1.3.99.3
   Decanoyl CoA + Nicotinamide adenine dinucleotide <=> Trans-Dec-2-enoyl-CoA + H+ + Nicotinamide adenine dinucleotide - reduced  (cytosol)
   Genes: k141_42_154

4. Acyl-CoA dehydrogenase (hexadecanoyl-CoA)
   Nicotinamide adenine dinucleotide + Palmitoyl-CoA (n-C16:0CoA) <=> H+ + Trans-Hexadec-2-enoyl-CoA + Nicotinamide adenine dinucleotide - reduced  (cytosol)
   Genes: k141_42_154

5. B-ketoacyl synthetase (n-C14:0), EC 2.3.1.41
   Acetyl-CoA + 17 H+ + 6 Malonyl CoA + 12 Nicotinamide adenine dinucleotide phosphate - reduced => 6 CO2 + 7 Coenzyme A + 5 H2O + 12 Nicotinamide adenine dinucleotide phosphate + Tetradecanoate (n-C14:0)  (cytosol)
   Genes: (k141_18_83 and k141_35_57 and k141_36_8 and k141_46_33) or (k141_18_83 and k141_35_57 and k141_36_8 and k141_43_98 and k141_46_33)